Arginine and proline metabolism in an organism or community that the file does not name
Subsystem of MEint3163 (celawson87/reverseEcology), a genome-scale metabolic model of an organism or community that the file does not name. It holds 11 reactions and 9 genes.
The model file names no subsystems; reactions are grouped by the subsystem or pathway that their identifiers have in BiGG, VMH, KEGG or MetaCyc, so a group may be only a fragment of its pathway.

reaction | equation | compartment | EC | gene rule | PMID
rxn00929_c: L-Proline:NAD+ 5-oxidoreductase | NAD + L-Proline <-> NADH + H+ + 1-Pyrroline-5-carboxylate | cytosol | 1.5.1.2 | MEint3163_CDS_2964 | -
rxn00931_c: L-Proline:NADP+ 5-oxidoreductase | NADP + L-Proline <-> NADPH + H+ + 1-Pyrroline-5-carboxylate | cytosol | 1.5.1.2 | MEint3163_CDS_2964 | -
rxn01637_c: N2-Acetyl-L-ornithine:2-oxoglutarate aminotransferase | 2-Oxoglutarate + N-Acetylornithine <-> L-Glutamate + 2-Acetamido-5-oxopentanoate | cytosol | 2.6.1.11 | MEint3163_CDS_2540 | -
rxn00179_c: ATP:L-glutamate 5-phosphotransferase | ATP + L-Glutamate + H+ <-> ADP + L-Glutamyl 5-phosphate | cytosol | 2.7.2.11 | MEint3163_CDS_3140 | -
rxn00192_c: Acetyl-CoA:L-glutamate N-acetyltransferase | Acetyl-CoA + L-Glutamate -> CoA + H+ + N-Acetyl-L-glutamate | cytosol | 2.3.1.1 | MEint3163_CDS_2094 | -
rxn01636_c: N2-Acetyl-L-ornithine:L-glutamate N-acetyltransferase | L-Glutamate + N-Acetylornithine <-> Ornithine + N-Acetyl-L-glutamate | cytosol | 2.3.1.35 | MEint3163_CDS_2094 | -
rxn01019_c: Carbamoyl-phosphate:L-ornithine carbamoyltransferase | Ornithine + Carbamoylphosphate -> Phosphate + 2 H+ + Citrulline | cytosol | 2.1.3.3 | MEint3163_CDS_2192 | -
rxn01917_c: ATP:N-acetyl-L-glutamate 5-phosphotransferase | ATP + H+ + N-Acetyl-L-glutamate <-> ADP + n-acetylglutamyl-phosphate | cytosol | 2.7.2.8 | MEint3163_CDS_2539 | -
rxn02465_c: N-Acetyl-L-glutamate-5-semialdehyde:NADP+ 5-oxidoreductase | NADPH + n-acetylglutamyl-phosphate -> NADP + Phosphate + 2-Acetamido-5-oxopentanoate | cytosol | 1.2.1.38 | MEint3163_CDS_2538 | -
rxn01459_c: 4-Aminobutyraldehyde:NAD+ oxidoreductase | H2O + NADP + 4-Aminobutanal -> NADPH + 2 H+ + GABA | cytosol | 1.2.1.3 | MEint3163_CDS_2169 | -
rxn01851_c: 4-aminobutanal:NAD+ 1-oxidoreductase | H2O + NAD + 4-Aminobutanal -> NADH + 2 H+ + GABA | cytosol | 1.2.1.-, 1.2.1.19, 1.2.1.3 | MEint3163_CDS_3336 or MEint3163_CDS_2169 | -